One subsystem of Path2Models BMID000000141384, a genome-scale metabolic model of Thermanaerovibrio acidaminovorans (strain ATCC 49978 / DSM 6589 / Su883): 1 reaction and 1 gene.
The model assigns no subsystems; reactions are grouped by the KEGG pathway of their KEGG reaction, so a group may be only a fragment of its pathway. Arrows are two-way because the pipeline did not curate directions.

1. delta2-isopentenyl-diphosphate:tRNA isopentenyltransferase, EC 2.5.1.75, 2.5.1.8
   Dimethylallyl diphosphate + polynucleotide <-> diphosphate(3-) + tRNA containing 6-isopentenyladenosine  (intracellular)
   Genes: Taci_1029

Subsystem: Zeatin biosynthesis